A KEGG organism pathway
Organism: Blochmannia endosymbiont of Camponotus modoc (Prokaryotes > Bacteria > Enterobacteria > Blochmanniella)
Derived from the reference map by orthology, which does not show that the pathway is active here.

Reaction sequence 1:
1) ADP => dADP. dADP + Thioredoxin disulfide + H2O <=> Thioredoxin + ADP (R02017, EC 1.17.4.1). Catalysed by ribonucleoside-diphosphate reductase alpha chain: nrdA (M9396_03295); ribonucleoside-diphosphate reductase beta chain: nrdB (M9396_03290).
2) dADP <=> dATP. ATP + dADP <=> ADP + dATP (R01137, EC 2.7.4.6). Catalysed by nucleoside-diphosphate kinase: ndk (M9396_03005).
3) New starting compound: GDP => dGDP. dGDP + Thioredoxin disulfide + H2O <=> GDP + Thioredoxin (R02019, EC 1.17.4.1). Catalysed by ribonucleoside-diphosphate reductase alpha chain: nrdA; ribonucleoside-diphosphate reductase beta chain: nrdB.
4) dGDP <=> dGTP. ATP + dGDP <=> ADP + dGTP (R01857, EC 2.7.4.6). Catalysed by nucleoside-diphosphate kinase: ndk.
5) New starting compound: CDP => dCDP. dCDP + Thioredoxin disulfide + H2O <=> Thioredoxin + CDP (R02024, EC 1.17.4.1). Catalysed by ribonucleoside-diphosphate reductase alpha chain: nrdA; ribonucleoside-diphosphate reductase beta chain: nrdB.
6) dCDP <=> dCTP. ATP + dCDP <=> ADP + dCTP (R02326, EC 2.7.4.6). Catalysed by nucleoside-diphosphate kinase: ndk.
7) New starting compound: UDP <=> dUDP. dUDP + Thioredoxin disulfide + H2O <=> Thioredoxin + UDP (R02018, EC 1.17.4.1). Catalysed by ribonucleoside-diphosphate reductase alpha chain: nrdA; ribonucleoside-diphosphate reductase beta chain: nrdB.
8) dUDP <=> dUTP. ATP + dUDP <=> ADP + dUTP (R02331, EC 2.7.4.6). Catalysed by nucleoside-diphosphate kinase: ndk.

Reaction sequence 2:
1) IMP => Xanthosine 5'-phosphate. IMP + NAD+ + H2O <=> Xanthosine 5'-phosphate + NADH + H+ (R01130, EC 1.1.1.205). Catalysed by IMP dehydrogenase: guaB (M9396_03035).
2) Xanthosine 5'-phosphate => GMP. ATP + Xanthosine 5'-phosphate + Ammonia <=> AMP + Diphosphate + GMP (R01230, EC 6.3.5.2). Catalysed by GMP synthase (glutamine-hydrolysing): guaA (M9396_03040). Alternatively: ATP + Xanthosine 5'-phosphate + L-Glutamine + H2O <=> AMP + Diphosphate + GMP + L-Glutamate (R01231, EC 6.3.5.2). Catalysed by GMP synthase (glutamine-hydrolysing): guaA.
3) GMP <=> GDP. ATP + GMP <=> ADP + GDP (R00332, EC 2.7.4.8). Catalysed by guanylate kinase: gmk (M9396_02545).
4) GDP <=> GTP. ATP + GDP <=> ADP + GTP (R00330, EC 2.7.4.6). Catalysed by nucleoside-diphosphate kinase: ndk.

Reaction sequence 3:
1) UMP <=> UDP. ATP + UMP <=> ADP + UDP (R00158, EC 2.7.4.22). Catalysed by uridylate kinase: pyrH (M9396_01060).
2) UDP <=> UTP. ATP + UDP <=> ADP + UTP (R00156, EC 2.7.4.6). Catalysed by nucleoside-diphosphate kinase: ndk.
3) UTP => CTP. ATP + UTP + Ammonia <=> ADP + Orthophosphate + CTP (R00571, EC 6.3.4.2). Catalysed by CTP synthase: M9396_01660. Alternatively: ATP + UTP + L-Glutamine + H2O <=> ADP + Orthophosphate + CTP + L-Glutamate (R00573, EC 6.3.4.2). Catalysed by CTP synthase: M9396_01660.
4) CTP <=> CDP. ATP + CDP <=> ADP + CTP (R00570, EC 2.7.4.6). Catalysed by nucleoside-diphosphate kinase: ndk.

Reaction sequence 4:
1) IMP => N6-(1,2-Dicarboxyethyl)-AMP. GTP + IMP + L-Aspartate <=> GDP + Orthophosphate + N6-(1,2-Dicarboxyethyl)-AMP (R01135, EC 6.3.4.4). Catalysed by adenylosuccinate synthase: M9396_02040.
2) N6-(1,2-Dicarboxyethyl)-AMP => AMP. N6-(1,2-Dicarboxyethyl)-AMP <=> Fumarate + AMP (R01083, EC 4.3.2.2). Catalysed by adenylosuccinate lyase: purB (M9396_00435).
3) AMP <=> ADP. ATP + AMP <=> 2 ADP (R00127, EC 2.7.4.3). Catalysed by adenylate kinase: adk (M9396_00910).
4) ADP <=> ATP. ATP + NDP <=> ADP + Nucleoside triphosphate (R00331, EC 2.7.4.6). Catalysed by nucleoside-diphosphate kinase: ndk.

Reaction sequence 5 (genes listed for only part of it):
1) UDP <=> dUDP. Reaction R02018 (nrdA, nrdB), as in step 7 of reaction sequence 1.
2) dUDP <=> dUTP. Reaction R02331 (ndk), as in step 8 of reaction sequence 1.
3) dUTP => dUMP. dUTP + H2O <=> dUMP + Diphosphate (R02100, EC 3.6.1.23). Catalysed by dUTP diphosphatase: dut (M9396_02560).
4) dUMP => dTMP. Reaction R02101 or R06613. No gene is listed for this step.
5) dTMP => dTDP. ATP + dTMP <=> ADP + dTDP (R02094, EC 2.7.4.9). Catalysed by dTMP kinase: tmk (M9396_00395).
6) dTDP <=> dTTP. ATP + dTDP <=> ADP + dTTP (R02093, EC 2.7.4.6). Catalysed by nucleoside-diphosphate kinase: ndk.

Further reactions:
  Adenine <=> AMP. AMP + Diphosphate <=> Adenine + 5-Phospho-alpha-D-ribose 1-diphosphate (R00190, EC 2.4.2.7). Catalysed by adenine phosphoribosyltransferase: apt (M9396_00920).
  dGMP <=> dGDP. ATP + dGMP <=> ADP + dGDP (R02090, EC 2.7.4.8). Catalysed by guanylate kinase: gmk.
  Uracil => UMP. UMP + Diphosphate <=> Uracil + 5-Phospho-alpha-D-ribose 1-diphosphate (R00966, EC 2.4.2.9). Catalysed by uracil phosphoribosyltransferase: upp (M9396_03075).
  Uridine <=> Uracil. Uridine + Orthophosphate <=> Uracil + alpha-D-Ribose 1-phosphate (R01876, EC 2.4.2.3). Catalysed by uridine phosphorylase: udp (M9396_02495).
  CMP <=> CDP. ATP + CMP <=> ADP + CDP (R00512, EC 2.7.4.25). Catalysed by CMP/dCMP kinase: cmk (M9396_00500).
  dUMP => dUDP. ATP + dUMP <=> ADP + dUDP (R02098, EC 2.7.4.9). Catalysed by dTMP kinase: tmk.
  Deoxyuridine => dUMP. ATP + Deoxyuridine <=> ADP + dUMP (R02099, EC 2.7.1.21). Catalysed by thymidine kinase: M9396_00220.
  dCMP <=> dCDP. ATP + dCMP <=> ADP + dCDP (R01665, EC 2.7.4.25). Catalysed by CMP/dCMP kinase: cmk.
  Thymidine => dTMP. ATP + Thymidine <=> ADP + dTMP (R01567, EC 2.7.1.21). Catalysed by thymidine kinase: M9396_00220.
  dIDP <=> dITP. ATP + dIDP <=> ADP + dITP (R03530, EC 2.7.4.6). Catalysed by nucleoside-diphosphate kinase: ndk.
  IDP <=> ITP. ATP + IDP <=> ADP + ITP (R00722, EC 2.7.4.6). Catalysed by nucleoside-diphosphate kinase: ndk.
  dAMP <=> dADP. ATP + dAMP <=> ADP + dADP (R01547, EC 2.7.4.3). Catalysed by adenylate kinase: adk.

Name of this pathway: Nucleotide metabolism - Blochmannia endosymbiont of Camponotus modoc
KEGG pathway bem01232
Class: Pathway map

Modules complete in this genome:
  Adenine ribonucleotide biosynthesis, IMP => ADP,ATP (M00049)
  Guanine ribonucleotide biosynthesis, IMP => GDP,GTP (M00050)
  Pyrimidine ribonucleotide biosynthesis, UMP => UDP/UTP,CDP/CTP (M00052)
  Deoxyribonucleotide biosynthesis, ADP/GDP/CDP/UDP => dATP/dGTP/dCTP/dUTP (M00053)
